Lactobacillus plantarum strain RI-208 (Tjmoutinho/Lactobacillus): Amino sugar and nucleotide sugar metabolism
Organism: Lactiplantibacillus plantarum
14 reactions and 15 genes.
The model file names no subsystems; reactions are grouped by the subsystem or pathway that their identifiers have in BiGG, VMH, KEGG or MetaCyc, so a group may be only a fragment of its pathway.

1. CDP-3,6-dideoxy-D-glucose 2-epimerase, EC 5.1.3.10
   CDPparatose <=> CDPtyvelose  (cytosol)
   Genes: 1590_._364_._peg_._1656

2. N-Acetyl-D-glucosamine-6-phosphate amidohydrolase, EC 3.5.1.25
   H2O + N-Acetyl-D-glucosamine 6-phosphate <=> Acetate + D-Glucosamine phosphate  (cytosol)
   Genes: 1590_._364_._peg_._1844

3. D-glucosamine-6-phosphate aminohydrolase (ketol isomerizing), EC 3.5.99.6
   H2O + D-Glucosamine phosphate => NH3 + D-fructose-6-phosphate  (cytosol)
   Genes: 1590_._364_._peg_._229

4. D-Glucosamine 1-phosphate 1,6-phosphomutase, EC 5.4.2.10
   D-Glucosamine1-phosphate <=> D-Glucosamine phosphate  (cytosol)
   Genes: 1590_._364_._peg_._1263

5. N-Acetyl-D-glucosamine 6-phosphate 2-epimerase, EC 5.1.3.9
   N-Acetyl-D-glucosamine 6-phosphate <=> N-Acetylmannosamine 6-phosphate  (cytosol)
   Genes: 1590_._364_._peg_._3081

6. ATP:N-acyl-D-mannosamine 6-phosphotransferase, EC 2.7.1.60
   ATP + N-Acetyl-D-mannosamine <=> ADP + H+ + N-Acetylmannosamine 6-phosphate  (cytosol)
   Genes: 1590_._364_._peg_._502

7. UDP-N-acetylmuramate:NADP+ oxidoreductase, EC 1.1.1.158, 1.3.1.98
   NADP + UDP-MurNAc <=> NADPH + H+ + UDP-N-acetylglucosamine enolpyruvate  (cytosol)
   Genes: 1590_._364_._peg_._1257

8. Phosphoenolpyruvate:UDP-N-acetyl-D-glucosamine 1-carboxyvinyl-transferase, EC 2.5.1.7
   UDP-N-acetylglucosamine + Phosphoenolpyruvate <=> Phosphate + UDP-N-acetylglucosamine enolpyruvate  (cytosol)
   Genes: 1590_._364_._peg_._1861 or 1590_._364_._peg_._974

9. Acetyl-CoA:D-glucosamine-1-phosphate N-acetyltransferase, EC 2.3.1.157
   Acetyl-CoA + D-Glucosamine1-phosphate => CoA + H+ + N-Acetyl-D-glucosamine1-phosphate  (cytosol)
   Genes: 1590_._364_._peg_._1879 and 1590_._364_._peg_._1879

10. UTP:N-acetyl-alpha-D-glucosamine-1-phosphate uridylyltransferase, EC 2.7.7.23
   UTP + N-Acetyl-D-glucosamine1-phosphate <=> PPi + UDP-N-acetylglucosamine  (cytosol)
   Genes: (1590_._364_._peg_._1879 and 1590_._364_._peg_._1879) or 1590_._364_._peg_._402

11. UDP-N-acetyl-D-glucosamine 2-epimerase, EC 3.2.1.183, 5.1.3.14
   H2O + UDP-N-acetylglucosamine => UDP + N-Acetyl-D-mannosamine  (cytosol)
   Genes: 1590_._364_._peg_._1656

12. UDP-N-acetyl-D-glucosamine 4-epimerase, EC 5.1.3.2, 5.1.3.7
   UDP-N-acetylglucosamine <=> UDP-N-acetyl-D-galactosamine  (cytosol)
   Genes: 1590_._364_._peg_._1773 or 1590_._364_._peg_._3007 or 1590_._364_._peg_._590

13. UDP-N-acetyl-D-glucosamine 2-epimerase, EC 5.1.3.14
   UDP-N-acetylglucosamine <=> UDP-N-acetyl-D-mannosamine  (cytosol)
   Genes: 1590_._364_._peg_._1656

14. ATP:D-galacturonate 1-phosphotransferase, EC 2.7.1.44
   ATP + D-Galacturonate <=> ADP + H+ + D-Galacturonate 1-phosphate  (cytosol)
   Genes: 1590_._364_._peg_._1142

Genes: 1590_._364_._peg_._1656, 1590_._364_._peg_._1773, 1590_._364_._peg_._3007, 1590_._364_._peg_._590, 1590_._364_._peg_._1844, 1590_._364_._peg_._502, 1590_._364_._peg_._229, 1590_._364_._peg_._3081, 1590_._364_._peg_._1257, 1590_._364_._peg_._1861, 1590_._364_._peg_._974, 1590_._364_._peg_._1879, 1590_._364_._peg_._1142, 1590_._364_._peg_._1263, 1590_._364_._peg_._402